Pantoea_YR343_pacbio.gbk_genome_proteins_newids (pranjan77/syncom_tests): Methionine Metabolism
Organism: an organism or community that the file does not name
11 reactions and 4 genes.
The model file names no subsystems; reactions are grouped by the subsystem or pathway that their identifiers have in BiGG, VMH, KEGG or MetaCyc, so a group may be only a fragment of its pathway.

- 2,3-diketo-5-methylthio-1-phosphopentane ⇌ 2-Hydroxy-3-keto-5-methylthiopentenyl-1-phosphate in the cytosol. 2;3-diketo-5-methylthiopentyl-1-phosphate enolase (EC 3.1.3.77, 5.3.2.5), no gene assigned.
- H2O + 2-Hydroxy-3-keto-5-methylthiopentenyl-1-phosphate ⇌ 1,2-Dihydroxy-5-(methylthio)pent-1-en-3-one + Phosphate in the cytosol. 2-hydroxy-3-keto-5-methylthiopentenyl-1-phosphate phosphatase (EC 3.1.3.77, 3.1.3.87), no gene assigned.
- O Acetyl L homoserine + Methanethiol → Acetate + H+ + L-Methionine in the cytosol. O acetylhomoserine  thiol  lyase (EC 2.5.1.49), no gene assigned.
- O Acetyl L homoserine + L-Cysteine ⇌ Acetate + L-Cystathionine + H+ in the cytosol. Metb1 (rev) (EC 2.5.1.48), no gene assigned.
- L-Cystathionine + H2O → L-Homocysteine + Ammonium + Pyruvate in the cytosol. Cystathionine b-lyase (EC 4.4.1.8), encoded by Pantoea_YR343_pacbio_PROKKA_01065 or Pantoea_YR343_pacbio_PROKKA_02241 or Pantoea_YR343_pacbio_PROKKA_02680.
- S-Adenosyl-L-homocysteine + H2O ⇌ Adenosine + L-Homocysteine in the cytosol. Adenosylhomocysteinase (EC 3.3.1.1), no gene assigned.
- L-Homocysteine + 5 Methyltetrahydropteroyltri L glutamate C25H36N8O12 → Tetrahydropteroyltri L glutamate C24H34N8O12 + L-Methionine in the cytosol. 5 methyltetrahydropteroyltriglutamate homocysteine S methyltransferase (EC 2.1.1.14), no gene assigned.
- L-Homocysteine + 5 Methyltetrahydropteroyltri L glutamate C25H36N8O12 ⇌ Tetrahydropteroyltri L glutamate C24H34N8O12 + L-Methionine in the cytosol. MS_1, no gene assigned.
- Hydrogen sulfide + O-Succinyl-L-homoserine ⇌ H+ + L-Homocysteine + Succinate in the cytosol. O-succinylhomoserine lyase (H2S) (EC 2.5.1.-, 2.5.1.48), no gene assigned.
- S-Adenosyl-L-methionine + Cytosine ⇌ 5-Methylcytosine + S-Adenosyl-L-homocysteine + H+ in the cytosol. Cytosine 5 methyltransferase (EC 2.1.1.37), no gene assigned.
- L-Cysteine + O-Succinyl-L-homoserine → L-Cystathionine + H+ + Succinate in the cytosol. O-succinylhomoserine lyase (L-cysteine) (EC 2.5.1.48), encoded by Pantoea_YR343_pacbio_PROKKA_00603.

Genes: Pantoea_YR343_pacbio_PROKKA_01065, Pantoea_YR343_pacbio_PROKKA_02241, Pantoea_YR343_pacbio_PROKKA_02680, Pantoea_YR343_pacbio_PROKKA_00603